645464.3 (emmamglass/PATHGENN): Peptidoglycan biosynthesis
Organism: Campylobacter jejuni subsp. jejuni M1
6 reactions and 8 genes.
The model file names no subsystems; reactions are grouped by the subsystem or pathway that their identifiers have in BiGG, VMH, KEGG or MetaCyc, so a group may be only a fragment of its pathway.
The model names genes by KEGG entries, such as cjm:CJM1_0771. These are probably homologs, not this organism's own genes.

1. Udp-N-Acetylmuramoyl-L-Alanyl-D-Glutamyl-L-Lysine:Alanyl-D-Alanine Ligase (Adp-Forming) (rxn03140_c), EC 6.3.2.10
   UDP-N-acetylmuramoyl-L-alanyl-D-glutamyl-L-lysine + ATP + Ala-Ala <-> UDP-N-acetylmuramoyl-L-alanyl-D-glutamyl-L-lysyl-D-alanyl-D-alanine + ADP + Phosphate + H+  (cytosol)
   Genes: cjm:CJM1_0771 or hmo:HM1_1592 or kim:G3T16_04170

2. Undecaprenyl-diphosphate phosphohydrolase (rxn03901_c), EC 3.6.1.27
   Bactoprenyl diphosphate + H2O -> Undecaprenylphosphate + Phosphate + 2 H+  (cytosol)
   Genes: cju:C8J_0194 or psed:DM292_00360

3. Udpmurac(Oyl-L-Ala-D-Gamma-Glu-L-Lys-D-Ala-D-Ala):Undecaprenyl-Phosphate Phospho-N-Acetylmuramoyl-Pentapeptide-Transferase (rxn03903_c), EC 2.7.8.13
   UDPMurAc(oyl-L-Ala-D-gamma-Glu-L-Lys-D-Ala-D-Ala) + Undecaprenylphosphate <-> MurAc(oyl-L-Ala-D-gamma-Glu-L-Lys-D-Ala-D-Ala)-diphospho- undecaprenol + UMP  (cytosol)
   Genes: cju:C8J_0408

4. Udp-N-Acetylmuramoyl-L-Alanyl-Gamma-D-Glutamyl-Meso-2,6-Diaminopimeloyl-D-Alanyl-D-Alanine:Undecaprenyl-Phosphate Phospho-N-Acetylmuramoyl-Pentapeptide-Transferase (rxn03904_c), EC 2.7.8.13
   Undecaprenylphosphate + UDP-N-acetylmuramoyl-L-alanyl-D-glutamyl-6-carboxy-L-lysyl-D-alanyl- D-alanine <-> UMP + Undecaprenyl-diphospho-N-acetylmuramoyl-L-alanyl-D-glutamyl-meso-2-6-diaminopimeloyl-D-alanyl-D-alanine  (cytosol)
   Genes: cju:C8J_0408

5. Udp-N-Acetyl-D-Glucosamine:Undecaprenyl-Diphospho-N-Acetylmuramoyl-L-Alanyl-Gamma-D-Glutamyl-Meso-2,6-Diaminopimeloyl-D-Alanyl-D-Alanine 4-Beta-N-Acetylglucosaminlytransferase (rxn03408_c), EC 2.4.1.227
   Undecaprenyl-diphospho-N-acetylmuramoyl-L-alanyl-D-glutamyl-meso-2-6-diaminopimeloyl-D-alanyl-D-alanine + UDP-N-acetylglucosamine <-> Undecaprenyl-diphospho-N-acetylmuramoyl--N-acetylglucosamine-L-ala-D-glu-meso-2-6-diaminopimeloyl-D-ala-D-ala + UDP  (cytosol)
   Genes: cju:C8J_0976 or lxy:O159_16300

6. Udp-N-Acetyl-D-Glucosamine:N-Acetyl-Alpha-D-Muramyl(Oyl-L-Ala-Gamma-D-Glu-L-Lys-D-Ala-D-Ala)-Diphosphoundecaprenol 4-Beta-N-Acetylglucosaminlytransferase (rxn03933_c), EC 2.4.1.227
   MurAc(oyl-L-Ala-D-gamma-Glu-L-Lys-D-Ala-D-Ala)-diphospho- undecaprenol + UDP-N-acetylglucosamine <-> Undecaprenyl-diphospho-N-acetylmuramoyl-(N-acetylglucosamine)-L-alanyl-gamma-D-glutamyl-L-lysyl-D-alanyl-D-alanine + UDP  (cytosol)
   Genes: cju:C8J_0976 or lxy:O159_16300